2420310.3 (emmamglass/PATHGENN): Streptomycin biosynthesis
Organism: Streptococcus sp. FDAARGOS_522
6 reactions and 9 genes.
The model file names no subsystems; reactions are grouped by the subsystem or pathway that their identifiers have in BiGG, VMH, KEGG or MetaCyc, so a group may be only a fragment of its pathway.
Gene identifiers with a prefix, such as sag:SAG0471, appear to be sequence matches in KEGG and can belong to other species.

reaction | equation | compartment | EC | gene rule | PMID
Hexokinase | ATP + D-Glucose ⇌ ADP + H+ + D-glucose-6-phosphate | cytosol | 2.7.1.1, 2.7.1.2 | sag:SAG0471 or fmo:C4N19_01680 or myl:C3E77_01360 | -
Myo-Inositol-1(Or 4)-Monophosphatase | Inositol 3-phosphate + H2O → Phosphate + L-Inositol | cytosol | 3.1.3.25 | sag:SAG0994 or sak:SAK_1089 | -
Dttp:Alpha-D-Glucose-1-Phosphate Thymidylyltransferase | Glucose-1-phosphate + TTP ⇌ PPi + dTDPglucose | cytosol | 2.7.7.24 | sag:SAG1200 | -
Dtdp-Glucose 4,6-Dehydratase | dTDPglucose → H2O + dTDP-4-oxo-6-deoxy-D-glucose | cytosol | 4.2.1.46 | sagm:BSA_12770 | -
dTDP-4-dehydro-6-deoxy-D-glucose 3,5-epimerase | dTDP-4-oxo-6-deoxy-D-glucose ⇌ dTDP-4-oxo-L-rhamnose | cytosol | 5.1.3.13 | sagm:BSA_12780 | -
Dtdp-4-Dehydrorhamnose Reductase | dTDP-4-oxo-L-rhamnose + NADPH + H+ ⇌ dTDP-rhamnose + NADP | cytosol | 1.1.1.133 | sak:SAK_1459 | -